Ubiquinone and other terpenoid-quinone biosynthesis in an organism or community that the file does not name
Subsystem of gapfilled_cpd03422_c0 (C-CoMP-STC/GEM-mit1002), a genome-scale metabolic model of an organism or community that the file does not name. It holds 17 reactions and 12 genes.
The model file names no subsystems; reactions are grouped by the subsystem or pathway that their identifiers have in BiGG, VMH, KEGG or MetaCyc, so a group may be only a fragment of its pathway.

1. L-Tyrosine:2-oxoglutarate aminotransferase, EC 2.6.1.1, 2.6.1.5, 2.6.1.57
   2-Oxoglutarate + L-Tyrosine <-> L-Glutamate + p-hydroxyphenylpyruvate  (cytosol)
   Genes: 2548 or 2073 or 2183

2. 4-Hydroxyphenylpyruvate:oxygen oxidoreductase (hydroxylating,decarboxylating), EC 1.13.11.27
   O2 + p-hydroxyphenylpyruvate -> CO2 + Homogentisate  (cytosol)
   Genes: 1490

3. chorismate pyruvate-lyase (4-hydroxybenzoate-forming), EC 4.1.3.40
   Chorismate -> Pyruvate + 4-Hydroxybenzoate  (cytosol)
   Genes: 64

4. solanesyl-diphosphate:4-hydroxybenzoate nonaprenyltransferase, EC 2.5.1.39
   4-Hydroxybenzoate + Solanesyl diphosphate -> PPi + H+ + Nonaprenyl-4-hydroxybenzoate  (cytosol)
   Genes: 65

5. all-trans-octaprenyl-diphosphate:4-hydroxybenzoate 3-octaprenyltransferase, EC 2.5.1.-, 2.5.1.39
   4-Hydroxybenzoate + Farnesylfarnesylgeraniol -> PPi + H+ + 3-Octaprenyl-4-hydroxybenzoate  (cytosol)
   Genes: 65

6. 3-octaprenyl-4-hydroxybenzoate carboxy-lyase, EC 4.1.1.-
   H+ + 3-Octaprenyl-4-hydroxybenzoate -> CO2 + 2-Octaprenylphenol  (cytosol)
   Genes: 3497

7. rxn03394, EC 1.14.13.-
   NADPH + O2 + H+ + 2-Octaprenylphenol -> H2O + NADP + 2-Octaprenyl-6-hydroxyphenol  (cytosol)
   Genes: 2881

8. S-adenosyl-L-methionine:3-(all-trans-octaprenyl)benzene-1,2-diol 2-O-methyltransferase, EC 2.1.1.222
   S-Adenosyl-L-methionine + 2-Octaprenyl-6-hydroxyphenol <-> S-Adenosyl-homocysteine + H+ + 2-Octaprenyl-6-methoxyphenol  (cytosol)
   Genes: 3656 or 2109 or 3656 or 2109

9. 3-demethylubiquinone-9 3-o-methyltransferase, EC 2.1.1.64
   S-Adenosyl-L-methionine + 2-Octaprenyl-3-methyl-5-hydroxy-6-methoxy-1,4-benzoquinone <-> S-Adenosyl-homocysteine + H+ + Ubiquinone-8  (cytosol)
   Genes: 3656 or 2109 or 3656 or 2109

10. rxn03396, EC 1.14.13.-
   NADPH + O2 + 2-Octaprenyl-6-methoxyphenol -> H2O + NADP + H+ + 2-Octaprenyl-6-methoxy-1,4-benzoquinone  (cytosol)
   Genes: 2882

11. rxn03397_c0, EC 2.1.1.201
   S-Adenosyl-L-methionine + 2-Octaprenyl-6-methoxy-1,4-benzoquinone -> S-Adenosyl-homocysteine + H+ + 2-Octaprenyl-3-methyl-6-methoxy-1,4-benzoquinone  (cytosol)

12. 2-Octaprenyl-3-methyl-6-methoxy-1,4-benzoquinone ,NADPH2:oxygen oxidoreductase, EC 1.14.13.-
   NADPH + O2 + H+ + 2-Octaprenyl-3-methyl-6-methoxy-1,4-benzoquinone -> H2O + NADP + 2-Octaprenyl-3-methyl-5-hydroxy-6-methoxy-1,4-benzoquinone  (cytosol)
   Genes: 1428

13. Chorismate hydroxymutase, EC 5.4.4.2, 5.4.99.6
   Chorismate -> Isochorismate  (cytosol)

14. 2-succinyl-5-enolpyruvyl-6-hydroxy-3-cyclohexene-1-carboxylate synthase, EC 2.2.1.9
   2-Oxoglutarate + H+ + Isochorismate -> CO2 + 2-Succinyl-5-enolpyruvyl-6-hydroxy-3-cyclohexene-1-carboxylate  (cytosol)

15. 2-succinyl-6-hydroxy-2,4-cyclohexadiene-1-carboxylate synthase, EC 4.2.99.20
   2-Succinyl-5-enolpyruvyl-6-hydroxy-3-cyclohexene-1-carboxylate -> SHCHC + Pyruvate  (cytosol)

16. (1R,6R)-6-hydroxy-2-succinylcyclohexa-2,4-diene-1-carboxylate hydrolyase (2-succinylbenzoate-forming), EC 4.2.1.113
   SHCHC -> H2O + Succinylbenzoate  (cytosol)

17. O-Succinylbenzoate:CoA ligase (AMP-forming), EC 6.2.1.26
   Succinylbenzoate + ATP + CoA -> PPi + AMP + H+ + Succinylbenzoyl-CoA  (cytosol)